Cardiolipin Biosynthesis CL(22:5(4Z,7Z,10Z,13Z,16Z)/20:4(5Z,8Z,11Z,14Z)/22:5(4Z,7Z,10Z,13Z,16Z)/20:4(5Z,8Z,11Z,14Z)) (SMP0029955, PW030832)

Organism: Homo sapiens
Category: Metabolic

Summary
Cardiolipin (CL) is an important component of the inner mitochondrial membrane where it constitutes about 20% of the total lipid composition. It is essential for the optimal function of numerous enzymes that are involved in mitochondrial energy metabolism. (Wikipedia) Cardiolipin biosynthesis occurs mainly in the mitochondria, but there also exists an alternative synthesis route for CDP-diacylglycerol that takes place in the endoplasmic reticulum. This second route may supplement this pathway. All membrane-localized enzymes are coloured dark green in the image. First, dihydroxyacetone phosphate (or glycerone phosphate) from glycolysis is used by the cytosolic enzyme glycerol-3-phosphate dehydrogenase [NAD(+)] to synthesize sn-glycerol 3-phosphate. Second, the mitochondrial outer membrane enzyme glycerol-3-phosphate acyltransferase esterifies an acyl-group to the sn-1 position of sn-glycerol 3-phosphate to form 1-acyl-sn-glycerol 3-phosphate (lysophosphatidic acid or LPA). Third, the enzyme 1-acyl-sn-glycerol-3-phosphate acyltransferase converts LPA into phosphatidic acid (PA or 1,2-diacyl-sn-glycerol 3-phosphate) by esterifying an acyl-group to the sn-2 position of the glycerol backbone. PA is then transferred to the inner mitochondrial membrane to continue cardiolipin synthesis. Fourth, magnesium-dependent phosphatidate cytidylyltransferase catalyzes the conversion of PA into CDP-diacylglycerol. Fifth, CDP-diacylglycerol--glycerol-3-phosphate 3-phosphatidyltransferase synthesizes phosphatidylglycerophosphate (PGP). Sixth, phosphatidylglycerophosphatase and protein-tyrosine phosphatase dephosphorylates PGP to form phosphatidylglycerol (PG). Last, cardiolipin synthase catalyzes the synthesis of cardiolipin by transferring a phosphatidyl group from a second CDP-diacylglycerol to PG. It requires a divalent metal cation cofactor.

Steps
1. NADH + Dihydroxyacetone phosphate + Hydrogen Ion => NAD + Glycerol 3-phosphate; catalysed by Glycerol-3-phosphate dehydrogenase [NAD(+)], cytoplasmic (GPD1)
2. Osbondoyl-CoA + Glycerol 3-phosphate => Coenzyme A + LPA(22:5(4Z,7Z,10Z,13Z,16Z)/0:0); catalysed by Glycerol-3-phosphate acyltransferase 1, mitochondrial (GPAM)
3. Arachidonyl-CoA + LPA(22:5(4Z,7Z,10Z,13Z,16Z)/0:0) => Coenzyme A + PA(22:5(4Z,7Z,10Z,13Z,16Z)/20:4(5Z,8Z,11Z,14Z)); catalysed by 1-acyl-sn-glycerol-3-phosphate acyltransferase epsilon (AGPAT5)
4. Cytidine triphosphate + PA(22:5(4Z,7Z,10Z,13Z,16Z)/20:4(5Z,8Z,11Z,14Z)) => CDP-DG(22:5(4Z,7Z,10Z,13Z,16Z)/20:4(5Z,8Z,11Z,14Z)) + Pyrophosphate; catalysed by Phosphatidate cytidylyltransferase 2 (CDS2); EC 2.7.7.41
5. CDP-DG(22:5(4Z,7Z,10Z,13Z,16Z)/20:4(5Z,8Z,11Z,14Z)) + Glycerol 3-phosphate => Cytidine monophosphate + PGP(22:5(4Z,7Z,10Z,13Z,16Z)/20:4(5Z,8Z,11Z,14Z)); catalysed by CDP-diacylglycerol--glycerol-3-phosphate 3-phosphatidyltransferase, mitochondrial (PGS1); EC 2.7.8.5
6. Water + PGP(22:5(4Z,7Z,10Z,13Z,16Z)/20:4(5Z,8Z,11Z,14Z)) => PG(22:5(4Z,7Z,10Z,13Z,16Z)/20:4(5Z,8Z,11Z,14Z)) + Phosphate; catalysed by Phosphatidylglycerophosphatase and protein-tyrosine phosphatase 1 (PTPMT1)
7. CDP-DG(22:5(4Z,7Z,10Z,13Z,16Z)/20:4(5Z,8Z,11Z,14Z)) + PG(22:5(4Z,7Z,10Z,13Z,16Z)/20:4(5Z,8Z,11Z,14Z)) => Cytidine monophosphate + CL(22:5(4Z,7Z,10Z,13Z,16Z)/20:4(5Z,8Z,11Z,14Z)/22:5(4Z,7Z,10Z,13Z,16Z)/20:4(5Z,8Z,11Z,14Z)); catalysed by Cardiolipin synthase (CRLS1)

Linked pathways
Glycolysis via Dihydroxyacetone phosphate

Proteins
Phosphatidate cytidylyltransferase 2 (CDS2, O95674); Cardiolipin synthase (CRLS1, Q9UJA2); CDP-diacylglycerol--glycerol-3-phosphate 3-phosphatidyltransferase, mitochondrial (PGS1, Q32NB8); Glycerol-3-phosphate acyltransferase 1, mitochondrial (GPAM, Q9HCL2); Glycerol-3-phosphate dehydrogenase [NAD(+)], cytoplasmic (GPD1, P21695); Phosphatidylglycerophosphatase and protein-tyrosine phosphatase 1 (PTPMT1, Q8WUK0); 1-acyl-sn-glycerol-3-phosphate acyltransferase epsilon (AGPAT5, Q9NUQ2)

Metabolites
Arachidonyl-CoA; CDP-DG(22:5(4Z,7Z,10Z,13Z,16Z)/20:4(5Z,8Z,11Z,14Z)); CL(22:5(4Z,7Z,10Z,13Z,16Z)/20:4(5Z,8Z,11Z,14Z)/22:5(4Z,7Z,10Z,13Z,16Z)/20:4(5Z,8Z,11Z,14Z)); Coenzyme A; Cytidine monophosphate; Cytidine triphosphate; Dihydroxyacetone phosphate; Glycerol 3-phosphate; Hydrogen Ion; LPA(22:5(4Z,7Z,10Z,13Z,16Z)/0:0); NAD; NADH; Osbondoyl-CoA; PA(22:5(4Z,7Z,10Z,13Z,16Z)/20:4(5Z,8Z,11Z,14Z)); PG(22:5(4Z,7Z,10Z,13Z,16Z)/20:4(5Z,8Z,11Z,14Z)); PGP(22:5(4Z,7Z,10Z,13Z,16Z)/20:4(5Z,8Z,11Z,14Z)); Phosphate; Pyrophosphate; Water

References
PMID 16678169, PMID 21173190, PMID 22409430, PMID 18238778, PMID 16460752, PMID 24549054, PMID 7772607, PMID 14702039, PMID 17974005